Fructose and mannose metabolism in an organism or community that the file does not name
Subsystem of bin22.fa_assembly.RAST.mdl (vicru93/Community-scale-metabolic-modelling-in-AD), a genome-scale metabolic model of an organism or community that the file does not name. It holds 6 reactions and 9 genes.
The model file names no subsystems; reactions are grouped by the subsystem or pathway that their identifiers have in BiGG, VMH, KEGG or MetaCyc, so a group may be only a fragment of its pathway.

reaction | equation | compartment | EC | gene rule | PMID
ATP:D-mannose 6-phosphotransferase | ATP + D-Mannose → ADP + H+ + D-mannose-6-phosphate | cytosol | 2.7.1.1, 2.7.1.7 | bin22.fa_assembly.RAST.CDS.1227 and bin22.fa_assembly.RAST.CDS.1227_mRNA | -
D-Mannose 6-phosphate 1,6-phosphomutase | D-mannose-6-phosphate ⇌ D-Mannose1-phosphate | cytosol | 5.4.2.8 | bin22.fa_assembly.RAST.CDS.146 and bin22.fa_assembly.RAST.CDS.146_mRNA and bin22.fa_assembly.RAST.CDS.611 | -
GTP:alpha-D-mannose-1-phosphate guanylyltransferase | GTP + D-Mannose1-phosphate → PPi + GDP-mannose | cytosol | 2.7.7.13 | bin22.fa_assembly.RAST.CDS.611 | -
GDP:D-mannose-1-phosphate guanylyltransferase | GDP + D-Mannose1-phosphate → Phosphate + GDP-mannose | cytosol | 2.7.7.22 | bin22.fa_assembly.RAST.CDS.611 | -
D-Fructose 1-phosphate D-glyceraldehyde-3-phosphate-lyase | D-fructose-1-phosphate ⇌ Glycerone-phosphate + D-Glyceraldehyde | cytosol | 4.1.2.13 | bin22.fa_assembly.RAST.CDS.964 and bin22.fa_assembly.RAST.CDS.543 and bin22.fa_assembly.RAST.CDS.543_mRNA and bin22.fa_assembly.RAST.CDS.964_mRNA | -
ATP:D-fructose-1-phosphate 6-phosphotransferase | ATP + D-fructose-1-phosphate → ADP + H+ + D-fructose-1,6-bisphosphate | cytosol | 2.7.1.56 | - | -